Lactobacillus plantarum strain RI-511 (Tjmoutinho/Lactobacillus): Lysine biosynthesis
Organism: Lactiplantibacillus plantarum
7 reactions and 4 genes.
The model file names no subsystems; reactions are grouped by the subsystem or pathway that their identifiers have in BiGG, VMH, KEGG or MetaCyc, so a group may be only a fragment of its pathway.

1. N6-Acetyl-LL-2,6-diaminoheptanedioate amidohydrolase (rxn01972_c), EC 3.5.1.47
   H2O + N-acetyl-LL-2,6-diaminopimelate <-> Acetate + LL-2,6-Diaminopimelate  (cytosol)
   Genes: 1590_._374_._peg_._693

2. LL-2,6-Diaminoheptanedioate 2-epimerase (rxn01974_c), EC 5.1.1.7
   LL-2,6-Diaminopimelate <-> meso-2,6-Diaminopimelate  (cytosol)
   Genes: 1590_._374_._peg_._2511

3. meso-2,6-diaminoheptanedioate carboxy-lyase (L-lysine-forming) (rxn00313_c), EC 4.1.1.20
   H+ + meso-2,6-Diaminopimelate <-> CO2 + L-Lysine  (cytosol)
   Genes: 1590_._374_._peg_._2079

4. UDP-N-acetylmuramoyl-L-alanyl-D-glutamate:(L)-meso-2,6-diaminoheptanedioate gamma-ligase (ADP-forming) (rxn02011_c), EC 6.3.2.13
   ATP + meso-2,6-Diaminopimelate + UDP-N-acetylmuramoyl-L-alanyl-D-glutamate -> ADP + Phosphate + H+ + UDP-N-acetylmuramoyl-L-alanyl-D-gamma-glutamyl-meso-2-6-diaminopimelate  (cytosol)

5. UDP-N-acetylmuramoyl-L-alanyl-D-glutamyl-meso-2,6-diaminoheptanedioate:D-alanyl-D-alanine ligase(ADP-forming) (rxn03164_c), EC 6.3.2.10, 6.3.2.15
   ATP + Ala-Ala + UDP-N-acetylmuramoyl-L-alanyl-D-gamma-glutamyl-meso-2-6-diaminopimelate -> ADP + Phosphate + H+ + UDP-N-acetylmuramoyl-L-alanyl-D-glutamyl-6-carboxy-L-lysyl-D-alanyl- D-alanine  (cytosol)

6. rxn03012 (rxn03012_c), EC 3.5.99.-
   L-2-Amino-6-oxopimelate -> H2O + H+ + tetrahydrodipicolinate  (cytosol)

7. Acetyl-CoA:L-2,3,4,5-tetrahydrodipicolinate N2-acetyltransferase (rxn03030_c), EC 2.3.1.89
   H2O + Acetyl-CoA + tetrahydrodipicolinate <-> CoA + L-2-Acetamido-6-oxopimelate  (cytosol)
   Genes: 1590_._374_._peg_._694

Genes: 1590_._374_._peg_._694, 1590_._374_._peg_._2511, 1590_._374_._peg_._693, 1590_._374_._peg_._2079